# Protein export - Rhizobium sp. BT03
KEGG pathway rhiz03060
Organism: Rhizobium sp. BT03 (Prokaryotes > Bacteria > Alphaproteobacteria > Rhizobium)
Derived from the reference map by orthology, which does not show that the pathway is active here.
Only part of this genome's gene assignments is listed here.
Class: Genetic Information Processing > Folding, sorting and degradation

Genes:
- ffs (QMO80_002468): signal recognition particle 4.5S RNA [K01983]
- secA (QMO80_003087): preprotein translocase subunit SecA [K03070; EC 7.4.2.8]
- secB (QMO80_002635): preprotein translocase subunit SecB [K03071]
- secE (QMO80_000913): preprotein translocase subunit SecE [K03073]
- secG (QMO80_000383): preprotein translocase subunit SecG [K03075]
- secY (QMO80_000879): preprotein translocase subunit SecY [K03076]
- lepB (QMO80_000858): signal peptidase I [K03100; EC 3.4.21.89]
- lepB (QMO80_001188): signal peptidase I [K03100; EC 3.4.21.89]
- lspA (QMO80_002181): signal peptidase II [K03101; EC 3.4.23.36]
- ffh (QMO80_002838): signal recognition particle subunit SRP54 [K03106; EC 3.6.5.4]
- ftsY (QMO80_002842): fused signal recognition particle receptor [K03110]
- tatB (QMO80_000735): sec-independent protein translocase protein TatB [K03117]
- tatC (QMO80_000734): sec-independent protein translocase protein TatC [K03118]
- yajC (QMO80_000728): preprotein translocase subunit YajC [K03210]
- yidC (QMO80_002134): YidC/Oxa1 family membrane protein insertase [K03217]
- secDF (QMO80_000727): SecD/SecF fusion protein [K12257]
- secD (QMO80_001931): SecD/SecF fusion protein [K12257]
